One subsystem of AGORA2 Escherichia coli KTE173, a genome-scale metabolic model of Escherichia coli KTE173, version 2.01: 23 reactions and 21 genes.

1. Carbamoyl-Phosphate Synthase (Glutamine-Hydrolysing), EC 6.3.5.5
   2 ATP + L-glutamine + H2O + Bicarbonate => 2 ADP + Carbamoyl phosphate + L-glutamate + 2 H+ + phosphate  (cytosol)
   Genes: 1181724.3.595_4.peg or 1181724.3.596_1.peg

2. aspartate carbamoyltransferase, EC 2.1.3.2
   L-aspartate + Carbamoyl phosphate => N-Carbamoyl-L-aspartate + H+ + phosphate  (cytosol)
   Genes: 1181724.3.341_5.peg

3. Dihydroorotase, EC 3.5.2.3
   (S)-dihydroorotate + H2O <=> N-Carbamoyl-L-aspartate + H+  (cytosol)
   Genes: 1181724.3.1626_6.peg

4. CTP Synthase (Glutamine), EC 6.3.4.2
   ATP + L-glutamine + H2O + UTP => ADP + CTP + L-glutamate + 2 H+ + phosphate  (cytosol)
   Genes: 1181724.3.3410_19.peg

5. dihydoorotic acid dehydrogenase (quinone8), EC 1.3.5.2
   (S)-dihydroorotate + Ubiquinone-8 => Orotate + Ubiquinol-8  (cytosol)
   Genes: 1181724.3.1516_7.peg

6. Orotidine-5-phosphate pyrophosphate phosphoribosyltransferase, EC 2.4.2.10
   Orotate + 5-Phospho-alpha-D-ribose 1-diphosphate => Orotidine 5-phosphate + Diphosphate  (cytosol)
   Genes: 1181724.3.4744_13.peg

7. Orotidine-5-Phosphate Decarboxylase, EC 4.1.1.23
   H+ + Orotidine 5-phosphate => CO2 + UMP  (cytosol)
   Genes: 1181724.3.1932_14.peg

8. dihydroorotic acid (menaquinone-8), EC 1.3.5.2
   (S)-dihydroorotate + Menaquinone 8 => Menaquinol 8 + Orotate  (cytosol)
   Genes: 1181724.3.1516_7.peg

9. Uridine Kinase (ATP:Uridine), EC 2.7.1.213, 2.7.1.48
   ATP + Uridine => ADP + H+ + UMP  (cytosol)
   Genes: A133_RS11575 or WP_001295424.1 or (WP_000808363.1 or A133_RS07950)

10. cytidine kinase (dCTP:Cytidine), EC 2.7.1.48
   Cytidine + dCTP => CMP + dCDP + H+  (cytosol)
   Genes: A133_RS11575 or (WP_000808363.1 or A133_RS07950)

11. cytidine kinase (dUTP:Cytidine), EC 2.7.1.48
   Cytidine + dUTP => CMP + dUDP + H+  (cytosol)
   Genes: A133_RS11575 or (WP_000808363.1 or A133_RS07950)

12. cytidine kinase (dATP:Cytidine), EC 2.7.1.48
   Cytidine + dATP => CMP + dADP + H+  (cytosol)
   Genes: A133_RS11575 or (WP_000808363.1 or A133_RS07950)

13. cytidine kinase (dGTP:Cytidine), EC 2.7.1.48
   Cytidine + dGTP => CMP + dGDP + H+  (cytosol)
   Genes: A133_RS11575 or (A133_RS07950 or WP_000808363.1)

14. cytidine kinase (dTTP:Cytidine), EC 2.7.1.48
   Cytidine + dTTP => CMP + dTDP + H+  (cytosol)
   Genes: A133_RS11575 or (WP_000808363.1 or A133_RS07950)

15. uridine kinase (GTP:Uridine), EC 2.7.1.48
   GTP + Uridine => GDP + H+ + UMP  (cytosol)
   Genes: A133_RS11575 or WP_001295424.1 or (A133_RS07950 or WP_000808363.1)

16. uridine kinase (ITP:Uridine), EC 2.7.1.48
   ITP(3-) + Uridine => H+ + IDP(3-) + UMP  (cytosol)
   Genes: A133_RS11575 or WP_001295424.1 or (A133_RS07950 or WP_000808363.1)

17. uridine kinase (UTP:Uridine), EC 2.7.1.48
   Uridine + UTP => H+ + UDP + UMP  (cytosol)
   Genes: A133_RS11575 or (WP_000808363.1 or A133_RS07950)

18. uridine kinase (dCTP:Uridine), EC 2.7.1.48
   dCTP + Uridine => dCDP + H+ + UMP  (cytosol)
   Genes: A133_RS11575 or (A133_RS07950 or WP_000808363.1)

19. uridine kinase (dUTP:Uridine), EC 2.7.1.48
   dUTP + Uridine => dUDP + H+ + UMP  (cytosol)
   Genes: A133_RS11575 or (WP_000808363.1 or A133_RS07950)

20. uridine kinase (dATP:Uridine), EC 2.7.1.48
   dATP + Uridine => dADP + H+ + UMP  (cytosol)
   Genes: A133_RS11575 or (WP_000808363.1 or A133_RS07950)

21. uridine kinase (dGTP:Uridine), EC 2.7.1.48
   dGTP + Uridine => dGDP + H+ + UMP  (cytosol)
   Genes: A133_RS11575 or (A133_RS07950 or WP_000808363.1)

22. uridine kinase (dTTP:Uridine), EC 2.7.1.48
   dTTP + Uridine => dTDP + H+ + UMP  (cytosol)
   Genes: A133_RS11575 or (A133_RS07950 or WP_000808363.1)

23. yUMP synthetase, EC 4.2.1.70
   alpha-D-Ribose 5-phosphate + uracil <=> H2O + Pseudouridine 5-phosphate  (cytosol)
   Genes: (A133_RS04305 and A133_RS10380) or ((WP_000846342.1 or A133_RS16235) and A133_RS21120 and A133_RS11025 and A133_RS15025 and A133_RS08885 and A133_RS06850)

Genes: 1181724.3.341_5.peg, 1181724.3.595_4.peg, 1181724.3.596_1.peg, 1181724.3.3410_19.peg, 1181724.3.1516_7.peg, 1181724.3.1626_6.peg, 1181724.3.1932_14.peg, 1181724.3.4744_13.peg, A133_RS11575, WP_001295424.1, WP_000808363.1, A133_RS07950, A133_RS04305, A133_RS10380, WP_000846342.1, A133_RS16235, A133_RS21120, A133_RS11025, A133_RS15025, A133_RS08885, A133_RS06850

Subsystem: Pyrimidine synthesis